One subsystem of SRR9220317.asm1 (Gibbons-Lab/2021_microbiome_course_data), a genome-scale metabolic model of an organism or community that the file does not name: 6 reactions and 4 genes.
The model file names no subsystems; reactions are grouped by the subsystem or pathway that their identifiers have in BiGG, VMH, KEGG or MetaCyc, so a group may be only a fragment of its pathway.

- Allantoin + H2O → Allantoate + H+ in the cytosol. Allantoinase (EC 3.5.2.5), encoded by k141_7_93.
- CO2 + H2O ⇌ Carbonic acid in the cytosol. Carboxylic acid dissociation, encoded by k141_23_46.
- 2 H+ [periplasm] + Nitrite [periplasm] + 3 Ubiquinol-8 [cytosol] → 2 H2O [periplasm] + Ammonium [periplasm] + 3 Ubiquinone-8 [cytosol]. Nitrite Reductase (Ubiquinole-8, periplasm), no gene assigned.
- H2O + 2 H+ + (-)-Ureidoglycolate → CO2 + Glyoxylate + 2 Ammonium in the cytosol. Ureidoglycolate hydrolase (EC 3.5.1.116, 3.5.3.19), no gene assigned.
- L-Glutamate + H2O + Nicotinamide adenine dinucleotide ⇌ 2-Oxoglutarate + 2 H+ + Nicotinamide adenine dinucleotide - reduced + Ammonia in the cytosol. Glutamate dehydrogenase (NAD) (EC 1.4.1.2, 1.4.1.3, 1.4.1.4), encoded by k141_23_40.
- 2-Oxoglutarate + 2 Reduced ferredoxin + L-Glutamine + 2 H+ → 2 Oxidized ferredoxin + 2 L-Glutamate in the cytosol. L-glutamate ferredoxin oxidoreductase (EC 1.4.7.1), encoded by k141_7_81.

Genes: k141_7_93, k141_23_40, k141_7_81, k141_23_46

Subsystem: Nitrogen metabolism